Cardiolipin Biosynthesis CL(i-15:0/20:0/a-25:0/a-25:0) (PW335058)

Organism: Mus musculus
Category: Metabolic
Propagated by homology from PW248146

Summary:
Cardiolipin (CL) is an important component of the inner mitochondrial membrane where it constitutes about 20% of the total lipid composition. It is essential for the optimal function of numerous enzymes that are involved in mitochondrial energy metabolism (Wikipedia). Cardiolipin biosynthesis occurs mainly in the mitochondria, but there also exists an alternative synthesis route for CDP-diacylglycerol that takes place in the endoplasmic reticulum. This second route may supplement this pathway. All membrane-localized enzymes are coloured dark green in the image. First, dihydroxyacetone phosphate (or glycerone phosphate) from glycolysis is used by the cytosolic enzyme glycerol-3-phosphate dehydrogenase [NAD(+)] to synthesize sn-glycerol 3-phosphate. Second, the mitochondrial outer membrane enzyme glycerol-3-phosphate acyltransferase esterifies an acyl-group to the sn-1 position of sn-glycerol 3-phosphate to form 1-acyl-sn-glycerol 3-phosphate (lysophosphatidic acid or LPA). Third, the enzyme 1-acyl-sn-glycerol-3-phosphate acyltransferase converts LPA into phosphatidic acid (PA or 1,2-diacyl-sn-glycerol 3-phosphate) by esterifying an acyl-group to the sn-2 position of the glycerol backbone. PA is then transferred to the inner mitochondrial membrane to continue cardiolipin synthesis. Fourth, magnesium-dependent phosphatidate cytidylyltransferase catalyzes the conversion of PA into CDP-diacylglycerol. Fifth, CDP-diacylglycerol--glycerol-3-phosphate 3-phosphatidyltransferase synthesizes phosphatidylglycerophosphate (PGP). Sixth, phosphatidylglycerophosphatase and protein-tyrosine phosphatase dephosphorylates PGP to form phosphatidylglycerol (PG). Last, cardiolipin synthase catalyzes the synthesis of cardiolipin by transferring a phosphatidyl group from a second CDP-diacylglycerol to PG. It requires a divalent metal cation cofactor.

Reactions among these elements:
1. Dihydroxyacetone phosphate + NADH => Glycerol 3-phosphate + NAD; enzyme: Glycerol-3-phosphate dehydrogenase [NAD(+)], cytoplasmic (Gpd1)
2. Isopentadecanoyl-CoA + Glycerol 3-phosphate => Coenzyme A + LysoPA(i-15:0/0:0); enzyme: Glycerol-3-phosphate acyltransferase

Proteins:
Glycerol-3-phosphate dehydrogenase [NAD(+)], cytoplasmic (Gpd1, P13707); Glycerol-3-phosphate dehydrogenase [NAD(+)], cytoplasmic (Gpd1, Q5DTS5); 1-Acyl-sn-glycerol-3-phosphate acyltransferase epsilon (Agpat5, Q9D1E8); 1-acyl-sn-glycerol-3-phosphate acyltransferase epsilon (Agpat5, Q8CGN6); Phosphatidate cytidylyltransferase 2 (Cds2, Q99L43); Phosphatidate cytidylyltransferase 2 (Cds2, Q6NSU1); CDP-diacylglycerol--glycerol-3-phosphate 3-phosphatidyltransferase, mitochondrial (Pgs1, Q8BHF7); CDP-diacylglycerol--glycerol-3-phosphate 3-phosphatidyltransferase, mitochondrial (Pgs1, Q8R4R7); Phosphatidylglycerophosphatase and protein-tyrosine phosphatase 1 (Ptpmt1, Q66GT5); Phosphatidylglycerophosphatase and protein-tyrosine phosphatase 1 (Ptpmt1, Q9D622); Glycerol-3-phosphate acyltransferase; Cardiolipin synthase

Genes in the diagram:
Gpam, Crls1

Metabolites:
CDP-DG(a-25:0/a-25:0); Coenzyme A; Cytidine monophosphate; Cytidine triphosphate; Dihydroxyacetone phosphate; Eicosanoyl-CoA; Glycerol 3-phosphate; Hydrogen Ion; Isopentadecanoyl-CoA; LysoPA(i-15:0/0:0); NAD; NADH; PA(i-15:0/20:0); PG(16:0/16:0); Phosphate; Pyrophosphate; Water